One subsystem of Path2Models BMID000000142344, a genome-scale metabolic model of Solibacillus silvestris (strain StLB046): 12 reactions and 11 genes.
The model assigns no subsystems; reactions are grouped by the KEGG pathway of their KEGG reaction, so a group may be only a fragment of its pathway. Arrows are two-way because the pipeline did not curate directions.

1. R02601, EC 4.2.1.-, 4.2.1.80
   H2O + 2-Hydroxy-2,4-pentadienoate <-> 4-hydroxy-2-oxopentanoate  (intracellular)
   Genes: SSIL_0063

2. 4-hydroxy-2-oxopentanoate pyruvate-lyase (acetaldehyde-forming), EC 4.1.3.39
   pyruvate + acetaldehyde <-> 4-hydroxy-2-oxopentanoate  (intracellular)
   Genes: SSIL_0066 or SSIL_3690

3. L-Phenylalanine:2-oxoglutarate aminotransferase, EC 2.6.1.1, 2.6.1.24, 2.6.1.42, 2.6.1.5, 2.6.1.57, 2.6.1.58, 2.6.1.60, 2.6.1.7, 2.6.1.9
   2-oxoglutarate + L-phenylalanine <-> keto-phenylpyruvate + L-glutamate  (intracellular)
   Genes: SSIL_2711 or SSIL_2687

4. D-Phenylalanine:2-oxoglutarate aminotransferase, EC 2.6.1.21
   2-oxoglutarate + D-phenylalanine zwitterion <-> keto-phenylpyruvate + D-glutamate  (intracellular)
   Genes: SSIL_1125

5. L-phenylalanine:NAD+ oxidoreductase (deaminating), EC 1.4.1.20, 1.4.1.9
   H2O + NAD(+) + L-phenylalanine <-> H(+) + NADH(2-) + NH4(+) + keto-phenylpyruvate  (intracellular)
   Genes: SSIL_2687 or SSIL_2711

6. Phenylethylalcohol:NAD+ oxidoreductase, EC 1.1.1.1, 1.1.1.90
   H(+) + NADH(2-) + phenylacetaldehyde <-> 2-phenylethanol + NAD(+)  (intracellular)
   Genes: SSIL_1343

7. (S)-3-hydroxyacyl-CoA:NAD+ oxidoreductase, EC 1.1.1.157, 1.1.1.35
   H(+) + NADH(2-) + 3-oxoadipyl-CoA(5-) <-> 3-hydroxyadipyl-CoA + NAD(+)  (intracellular)
   Genes: SSIL_2032 or SSIL_3406

8. acetaldehyde:NAD+ oxidoreductase (CoA-acetylating), EC 1.2.1.10
   H(+) + NADH(2-) + acetyl-CoA(4-) <-> CoA + acetaldehyde + NAD(+)  (intracellular)
   Genes: SSIL_3691

9. L-Phenylalanine:oxygen oxidoreductase (deaminating), EC 1.4.3.2
   H2O + dioxygen + L-phenylalanine <-> NH4(+) + keto-phenylpyruvate + hydrogen peroxide  (intracellular)
   Genes: SSIL_2687 or SSIL_2711

10. L-phenylalanine:pyruvate aminotransferase, EC 2.6.1.58
   pyruvate + L-phenylalanine <-> keto-phenylpyruvate + L-alanine zwitterion  (intracellular)
   Genes: SSIL_2687 or SSIL_2711

11. 2-(1,2-epoxy-1,2-dihydrophenyl)acetyl-CoA isomerase, EC 5.3.3.18
   oxepin-CoA <-> 2-(1,2-epoxy-1,2-dihydrophenyl)acetyl-CoA  (intracellular)
   Genes: SSIL_2523

12. R09839
   CoA + 3-oxo-5,6-dehydrosuberyl-CoA <-> acetyl-CoA(4-) + 2,3-didehydroadipoyl-CoA  (intracellular)
   Genes: SSIL_2523

Genes: SSIL_0066, SSIL_3690, SSIL_0063, SSIL_2711, SSIL_2687, SSIL_1125, SSIL_1343, SSIL_2523, SSIL_2032, SSIL_3406, SSIL_3691

Subsystem: Phenylalanine metabolism